A KEGG organism pathway
Organism: Colwellia sp. Arc7-635 (Prokaryotes > Bacteria > other Gammaproteobacteria > Colwellia)
The steps and any description are KEGG's general ones. This genome's genes are matched to them by orthology.

[Reaction sequence 1]
(1) Nitrate => Nitrite. Nitrite + Acceptor + H2O <=> Nitrate + Reduced acceptor (R00798, EC 1.7.99.-). Catalysed by assimilatory nitrate reductase catalytic subunit: EKO29_04415; nitrate reductase (cytochrome): napA (EKO29_14365); nitrate reductase (cytochrome), electron transfer subunit: EKO29_14360.
* Alternative to step 1: Nitrate => Nitrite. 2 Ferrocytochrome + Nitrate <=> 2 Ferricytochrome + Nitrite + H2O (R03071, EC 1.9.6.1). Catalysed by nitrate reductase (cytochrome): napA.
(2) Nitrite => Nitric oxide. Nitric oxide + H2O + Ferricytochrome c <=> Nitrite + Ferrocytochrome c + H+ (R00783, EC 1.7.2.1). Catalysed by nitrite reductase (NO-forming): nirK (EKO29_07320); nitrite reductase (NO-forming) / hydroxylamine reductase: EKO29_07065. Alternatively: Nitric oxide + H2O + Oxidized azurin <=> Nitrite + Reduced azurin + H+ (R00785, EC 1.7.2.1). Catalysed by nitrite reductase (NO-forming): nirK; nitrite reductase (NO-forming) / hydroxylamine reductase: EKO29_07065.
(3) Nitric oxide => Nitrous oxide. 2 Nitric oxide + 2 Ferrocytochrome c + 2 H+ <=> Nitrous oxide + 2 Ferricytochrome c + H2O (R00294, EC 1.7.2.5). Catalysed by nitric oxide reductase subunit C: EKO29_07110; nitric oxide reductase subunit B: EKO29_07115.
(4) Nitrous oxide => Nitrogen. Nitrogen + 2 Ferricytochrome c + H2O <=> Nitrous oxide + 2 Ferrocytochrome c + 2 H+ (R02804, EC 1.7.2.4). Catalysed by nitrous-oxide reductase: EKO29_18770.

[Further reactions]
* Nitrite => Ammonia. Ammonia + 3 NAD+ + 2 H2O <=> Nitrite + 3 NADH + 3 H+ (R00787, EC 1.7.1.15). Catalysed by nitrite reductase (NADH) large subunit: EKO29_04425; nitrite reductase (NADH) small subunit: nirD (EKO29_04420).

Name of this pathway: Nitrogen cycle - Colwellia sp. Arc7-635
KEGG pathway cov01310
Class: Pathway map

[Modules complete in this genome]
* Denitrification, nitrate => nitrogen (M00529)
* Dissimilatory nitrate reduction, nitrate => ammonia (M00530)
